# Microbial metabolism in diverse environments - Komagataeibacter oboediens (part 1 of 2)
KEGG pathway koi01120
Organism: Komagataeibacter oboediens (Prokaryotes > Bacteria > Alphaproteobacteria > Komagataeibacter)
The steps and any description are KEGG's general ones. This genome's genes are matched to them by orthology.
Class: Pathway map

Pentose phosphate pathway (Pentose phosphate cycle) (module M00004, complete in this genome)
1) beta-D-Glucose 6-phosphate <=> D-Glucono-1,5-lactone 6-phosphate. beta-D-Glucose 6-phosphate + NADP+ <=> D-Glucono-1,5-lactone 6-phosphate + NADPH + H+ (R02736, EC 1.1.1.363, 1.1.1.49). Catalysed by glucose-6-phosphate 1-dehydrogenase: zwf (LV478_02580), zwf (LV478_06325), zwf (LV478_06815), zwf (LV478_16585). Alternatively: beta-D-Glucose 6-phosphate + NAD+ <=> D-Glucono-1,5-lactone 6-phosphate + NADH + H+ (R10907, EC 1.1.1.363). Catalysed by glucose-6-phosphate 1-dehydrogenase: zwf.
2) D-Glucono-1,5-lactone 6-phosphate <=> 6-Phospho-D-gluconate. D-Glucono-1,5-lactone 6-phosphate + H2O <=> 6-Phospho-D-gluconate (R02035, EC 3.1.1.31). Catalysed by 6-phosphogluconolactonase: pgl (LV478_02570), pgl (LV478_06830); 6-phosphogluconolactonase: LV478_16105.
3) 6-Phospho-D-gluconate <=> D-Ribulose 5-phosphate. 6-Phospho-D-gluconate + NADP+ <=> D-Ribulose 5-phosphate + CO2 + NADPH + H+ (R01528, EC 1.1.1.44). Catalysed by 6-phosphogluconate dehydrogenase: gnd (LV478_02585), gnd (LV478_06810). Alternatively: 6-Phospho-D-gluconate + NAD+ <=> D-Ribulose 5-phosphate + CO2 + NADH + H+ (R10221, EC 1.1.1.343). Catalysed by 6-phosphogluconate dehydrogenase: gnd.
4) D-Ribulose 5-phosphate <=> D-Xylulose 5-phosphate (R01529, EC 5.1.3.1). Catalysed by ribulose-phosphate 3-epimerase: rpe (LV478_07595).
5) From the product of step 3: D-Ribulose 5-phosphate <=> D-Ribose 5-phosphate. D-Ribose 5-phosphate <=> D-Ribulose 5-phosphate (R01056, EC 5.3.1.6). Catalysed by ribose 5-phosphate isomerase A: rpiA (LV478_02565), rpiA (LV478_06835).
6) D-Ribose 5-phosphate + D-Xylulose 5-phosphate <=> Sedoheptulose 7-phosphate + D-Glyceraldehyde 3-phosphate. Sedoheptulose 7-phosphate + D-Glyceraldehyde 3-phosphate <=> D-Ribose 5-phosphate + D-Xylulose 5-phosphate (R01641, EC 2.2.1.1). Catalysed by transketolase: tkt (LV478_02595), tkt (LV478_06800), LV478_07965.
7) Sedoheptulose 7-phosphate + D-Glyceraldehyde 3-phosphate <=> D-Erythrose 4-phosphate + D-Fructose 6-phosphate (R08575, EC 2.2.1.2). Catalysed by transaldolase / glucose-6-phosphate isomerase: LV478_02590, LV478_06805.
8) D-Erythrose 4-phosphate + D-Xylulose 5-phosphate <=> D-Fructose 6-phosphate + D-Glyceraldehyde 3-phosphate. D-Fructose 6-phosphate + D-Glyceraldehyde 3-phosphate <=> D-Erythrose 4-phosphate + D-Xylulose 5-phosphate (R01067, EC 2.2.1.1). Catalysed by transketolase: tkt, LV478_07965.
9) D-Fructose 6-phosphate <=> alpha-D-Glucose 6-phosphate. alpha-D-Glucose 6-phosphate <=> D-Fructose 6-phosphate (R13199, EC 5.3.1.9). Catalysed by transaldolase / glucose-6-phosphate isomerase: LV478_02590, LV478_06805.
10) alpha-D-Glucose 6-phosphate <=> beta-D-Glucose 6-phosphate (R02739, EC 5.3.1.9). Catalysed by transaldolase / glucose-6-phosphate isomerase: LV478_02590, LV478_06805.

Entner-Doudoroff pathway, glucose-6P => glyceraldehyde-3P + pyruvate (module M00008, complete in this genome)
1) beta-D-Glucose 6-phosphate <=> D-Glucono-1,5-lactone 6-phosphate. Reaction R02736 (zwf), as in step 1 of module M00004.
2) D-Glucono-1,5-lactone 6-phosphate <=> 6-Phospho-D-gluconate. Reaction R02035 (pgl, LV478_16105), as in step 2 of module M00004.
3) 6-Phospho-D-gluconate <=> 2-Dehydro-3-deoxy-6-phospho-D-gluconate. 6-Phospho-D-gluconate <=> 2-Dehydro-3-deoxy-6-phospho-D-gluconate + H2O (R02036, EC 4.2.1.12). Catalysed by phosphogluconate dehydratase: edd (LV478_07835).
4) 2-Dehydro-3-deoxy-6-phospho-D-gluconate <=> D-Glyceraldehyde 3-phosphate + Pyruvate (R05605, EC 4.1.2.14). Catalysed by 2-dehydro-3-deoxyphosphogluconate aldolase / (4S)-4-hydroxy-2-oxoglutarate aldolase: eda (LV478_07830).

Assimilatory sulfate reduction, sulfate => H2S (module M00176, complete in this genome)
1) Sulfate <=> Adenylyl sulfate. ATP + Sulfate <=> Diphosphate + Adenylyl sulfate (R00529, EC 2.7.7.4). Catalysed by bifunctional enzyme CysN/CysC: cysC (LV478_15850); sulfate adenylyltransferase subunit 2: LV478_15855.
2) Adenylyl sulfate <=> 3'-Phosphoadenylyl sulfate. ATP + Adenylyl sulfate <=> ADP + 3'-Phosphoadenylyl sulfate (R00509, EC 2.7.1.25). Catalysed by bifunctional enzyme CysN/CysC: cysC.
3) 3'-Phosphoadenylyl sulfate <=> Sulfite. Thioredoxin + 3'-Phosphoadenylyl sulfate <=> Thioredoxin disulfide + Sulfite + Adenosine 3',5'-bisphosphate (R02021, EC 1.8.4.8). Catalysed by phosphoadenosine phosphosulfate reductase: LV478_15860.
4) Sulfite <=> Hydrogen sulfide. Hydrogen sulfide + 3 NADP+ + 3 H2O <=> Sulfite + 3 NADPH + 3 H+ (R00858, EC 1.8.1.2). Catalysed by sulfite reductase (NADPH) flavoprotein alpha-component: LV478_14380; sulfite reductase (NADPH) hemoprotein beta-component: LV478_15840.

Phosphate acetyltransferase-acetate kinase pathway, acetyl-CoA => acetate (module M00579, complete in this genome)
1) Acetyl-CoA <=> Acetyl phosphate. Acetyl-CoA + Orthophosphate <=> CoA + Acetyl phosphate (R00230, EC 2.3.1.8). Catalysed by phosphate acetyltransferase: LV478_08480.
2) Acetyl phosphate <=> Acetate. ATP + Acetate <=> ADP + Acetyl phosphate (R00315, EC 2.7.2.1). Catalysed by acetate kinase: LV478_05295.

Reductive pentose phosphate cycle (Calvin cycle) (module M00165, partly present)
1) CO2 + D-Ribulose 1,5-bisphosphate <=> 3-Phospho-D-glycerate. Reaction R00024. No gene is listed for this step.
2) 3-Phospho-D-glycerate <=> 3-Phospho-D-glyceroyl phosphate. ATP + 3-Phospho-D-glycerate <=> ADP + 3-Phospho-D-glyceroyl phosphate (R01512, EC 2.7.2.3). Catalysed by phosphoglycerate kinase: LV478_07955.
3) 3-Phospho-D-glyceroyl phosphate <=> D-Glyceraldehyde 3-phosphate. D-Glyceraldehyde 3-phosphate + Orthophosphate + NAD+ <=> 3-Phospho-D-glyceroyl phosphate + NADH + H+ (R01061, EC 1.2.1.12). Catalysed by glyceraldehyde 3-phosphate dehydrogenase (phosphorylating): gap (LV478_07960).
4) D-Glyceraldehyde 3-phosphate <=> Glycerone phosphate (R01015, EC 5.3.1.1). Catalysed by triosephosphate isomerase (TIM): tpiA (LV478_15085).
5) D-Glyceraldehyde 3-phosphate + Glycerone phosphate <=> D-Fructose 1,6-bisphosphate. D-Fructose 1,6-bisphosphate <=> Glycerone phosphate + D-Glyceraldehyde 3-phosphate (R01068, EC 4.1.2.13). Catalysed by fructose-bisphosphate aldolase, class I: LV478_13450; fructose-bisphosphate aldolase, class II: fbaA (LV478_12160).
6) D-Fructose 1,6-bisphosphate <=> D-Fructose 6-phosphate. D-Fructose 1,6-bisphosphate + H2O <=> D-Fructose 6-phosphate + Orthophosphate (R00762, EC 3.1.3.11). Catalysed by fructose-1,6-bisphosphatase II / sedoheptulose-1,7-bisphosphatase: glpX (LV478_12155).
7) D-Fructose 6-phosphate + D-Glyceraldehyde 3-phosphate <=> D-Erythrose 4-phosphate + D-Xylulose 5-phosphate. Reaction R01067 (tkt, LV478_07965), as in step 8 of module M00004.
8) D-Erythrose 4-phosphate + Glycerone phosphate <=> Sedoheptulose 1,7-bisphosphate. Sedoheptulose 1,7-bisphosphate <=> Glycerone phosphate + D-Erythrose 4-phosphate (R01829, EC 4.1.2.13). Catalysed by fructose-bisphosphate aldolase, class I: LV478_13450; fructose-bisphosphate aldolase, class II: fbaA.
9) From the product of step 7: D-Erythrose 4-phosphate + D-Fructose 6-phosphate <=> Sedoheptulose 7-phosphate + D-Glyceraldehyde 3-phosphate. Reaction R08575 (LV478_02590, LV478_06805), as in step 7 of module M00004.
10) From the product of step 8: Sedoheptulose 1,7-bisphosphate <=> Sedoheptulose 7-phosphate. Sedoheptulose 1,7-bisphosphate + H2O <=> Sedoheptulose 7-phosphate + Orthophosphate (R01845, EC 3.1.3.11, 3.1.3.37). Catalysed by fructose-1,6-bisphosphatase II / sedoheptulose-1,7-bisphosphatase: glpX.
11) Sedoheptulose 7-phosphate + D-Glyceraldehyde 3-phosphate <=> D-Ribose 5-phosphate + D-Xylulose 5-phosphate. Reaction R01641 (tkt, LV478_07965), as in step 6 of module M00004.
12) D-Ribose 5-phosphate <=> D-Ribulose 5-phosphate. Reaction R01056 (rpiA), as in step 5 of module M00004.
13) From the product of step 11: D-Xylulose 5-phosphate <=> D-Ribulose 5-phosphate. Reaction R01529 (rpe), as in step 4 of module M00004.
14) D-Ribulose 5-phosphate <=> D-Ribulose 1,5-bisphosphate. Reaction R01523. No gene is listed for this step.

Reductive citrate cycle (Arnon-Buchanan cycle) (module M00173, partly present)
1) Acetyl-CoA <=> Pyruvate. Reaction R01196 or R10866. No gene is listed for this step.
2) Pyruvate <=> Phosphoenolpyruvate. ATP + Pyruvate + Orthophosphate <=> AMP + Phosphoenolpyruvate + Diphosphate (R00206, EC 2.7.9.1). Catalysed by pyruvate, orthophosphate dikinase: ppdK (LV478_18385).
3) Phosphoenolpyruvate <=> Oxaloacetate. Orthophosphate + Oxaloacetate <=> H2O + Phosphoenolpyruvate + CO2 (R00345, EC 4.1.1.31). Catalysed by phosphoenolpyruvate carboxylase: LV478_17105.
4) Oxaloacetate <=> (S)-Malate. Reaction R00342. No gene is listed for this step.
5) (S)-Malate <=> Fumarate. (S)-Malate <=> Fumarate + H2O (R01082, EC 4.2.1.2). Catalysed by fumarate hydratase, class I: LV478_06680; fumarate hydratase, class II: fumC (LV478_04990).
6) Fumarate <=> Succinate. Quinone + Succinate <=> Hydroquinone + Fumarate (R02164, EC 1.3.5.1). Catalysed by succinate dehydrogenase flavoprotein subunit: sdhA (LV478_06305); succinate dehydrogenase iron-sulfur subunit: LV478_06300; succinate dehydrogenase cytochrome b subunit: sdhC (LV478_06315); succinate dehydrogenase membrane anchor subunit: sdhD (LV478_06310).
7) Succinate <=> Succinyl-CoA. ATP + Succinate + CoA <=> ADP + Orthophosphate + Succinyl-CoA (R00405, EC 6.2.1.5). Catalysed by succinyl-CoA synthetase alpha subunit: sucD (LV478_10405); succinyl-CoA synthetase beta subunit: sucC (LV478_10410).
8) Succinyl-CoA <=> 2-Oxoglutarate. Reaction R01197. No gene is listed for this step.
9) 2-Oxoglutarate <=> Isocitrate. Isocitrate + NADP+ <=> 2-Oxoglutarate + CO2 + NADPH + H+ (R00267, EC 1.1.1.42). Catalysed by isocitrate dehydrogenase: LV478_04750.
10) Isocitrate <=> cis-Aconitate. Isocitrate <=> cis-Aconitate + H2O (R01900, EC 4.2.1.3). Catalysed by aconitate hydratase: acnA (LV478_06115).
11) cis-Aconitate <=> Citrate. Citrate <=> cis-Aconitate + H2O (R01325, EC 4.2.1.3). Catalysed by aconitate hydratase: acnA.
12) Citrate <=> (3S)-Citryl-CoA. Reaction R01322. No gene is listed for this step.
13) (3S)-Citryl-CoA <=> Oxaloacetate + Acetyl-CoA. Reaction R00354. No gene is listed for this step.

Further reactions
  Acetyl-CoA <=> Malonyl-CoA. ATP + Acetyl-CoA + HCO3- <=> ADP + Orthophosphate + Malonyl-CoA (R00742, EC 6.4.1.2). Catalysed by acetyl-CoA carboxylase, biotin carboxylase subunit: accC (LV478_06070), accC (LV478_09860); acetyl-CoA carboxylase carboxyl transferase subunit alpha: LV478_08425; acetyl-CoA carboxylase carboxyl transferase subunit beta: accD (LV478_05790); acetyl-CoA carboxylase biotin carboxyl carrier protein: accB (LV478_06075), LV478_09855.
  Propenoyl-CoA <=> Propanoyl-CoA. Propanoyl-CoA + NADP+ <=> Propenoyl-CoA + NADPH + H+ (R00919, EC 1.3.1.-). Catalysed by acrylyl-CoA reductase (NADPH): LV478_06470.
  2-Hydroxy-2,4-pentadienoate <=> 4-Hydroxy-2-oxopentanoate. 2-Hydroxy-2,4-pentadienoate + H2O <=> 4-Hydroxy-2-oxopentanoate (R02601, EC 4.2.1.80). Catalysed by 2-keto-4-pentenoate hydratase: LV478_12785.
  Oxaloacetate + Acetyl-CoA <=> Citrate. Citrate + CoA <=> Acetyl-CoA + H2O + Oxaloacetate (R00351, EC 2.3.3.1). Catalysed by citrate synthase: gltA (LV478_15515).
  Isocitrate <=> Oxalosuccinate. Isocitrate + NADP+ <=> Oxalosuccinate + NADPH + H+ (R01899, EC 1.1.1.42). Catalysed by isocitrate dehydrogenase: LV478_04750.
  Oxalosuccinate <=> 2-Oxoglutarate. Oxalosuccinate <=> 2-Oxoglutarate + CO2 (R00268, EC 1.1.1.42). Catalysed by isocitrate dehydrogenase: LV478_04750.
  2-Oxoglutarate <=> L-Glutamate. L-Glutamate + NADP+ + H2O <=> 2-Oxoglutarate + Ammonia + NADPH + H+ (R00248, EC 1.4.1.13). Catalysed by glutamate synthase (NADPH) large chain: gltB (LV478_08715); glutamate synthase (NADPH) small chain: LV478_08710.
  5-Oxopentanoate <=> Glutarate. 5-Oxopentanoate + NAD+ + H2O <=> Glutarate + NADH + H+ (R02401, EC 1.2.1.20). Catalysed by succinate-semialdehyde dehydrogenase / glutarate-semialdehyde dehydrogenase: LV478_00165, LV478_12040, LV478_12710, LV478_13005, LV478_14885, LV478_16810, LV478_18430.
  Glycine <=> L-Serine. 5,10-Methylenetetrahydrofolate + Glycine + H2O <=> Tetrahydrofolate + L-Serine (R00945, EC 2.1.2.1). Catalysed by glycine hydroxymethyltransferase: LV478_15925.
  D-Glycerate <=> 2-Phospho-D-glycerate. D-Glycerate + ATP <=> 2-Phospho-D-glycerate + ADP (R08572, EC 2.7.1.165). Catalysed by glycerate 2-kinase: LV478_08000.
  2-Phospho-D-glycerate <=> Phosphoenolpyruvate. 2-Phospho-D-glycerate <=> Phosphoenolpyruvate + H2O (R00658, EC 4.2.1.11). Catalysed by enolase 1/2/3: eno (LV478_16005).
  trans-Cinnamate <=> cis-3-(3-Carboxyethenyl)-3,5-cyclohexadiene-1,2-diol. trans-Cinnamate + Oxygen + NADH + H+ <=> cis-3-(3-Carboxyethenyl)-3,5-cyclohexadiene-1,2-diol + NAD+ (R06783, EC 1.14.12.19). Catalysed by 3-phenylpropionate/trans-cinnamate dioxygenase ferredoxin reductase component: LV478_11215.
  10-Formyltetrahydrofolate <=> 5,10-Methenyltetrahydrofolate. 5,10-Methenyltetrahydrofolate + H2O <=> 10-Formyltetrahydrofolate + H+ (R01655, EC 3.5.4.9). Catalysed by methylenetetrahydrofolate dehydrogenase (NADP+) / methenyltetrahydrofolate cyclohydrolase: folD (LV478_05910), LV478_14200, LV478_14215.
  5,10-Methenyltetrahydrofolate <=> 5,10-Methylenetetrahydrofolate. 5,10-Methylenetetrahydrofolate + NADP+ <=> 5,10-Methenyltetrahydrofolate + NADPH (R01220, EC 1.5.1.5). Catalysed by methylenetetrahydrofolate dehydrogenase (NADP+) / methenyltetrahydrofolate cyclohydrolase: folD, LV478_14200, LV478_14215.
  5,10-Methylenetetrahydrofolate <=> 5-Methyltetrahydrofolate. 5-Methyltetrahydrofolate + NAD+ <=> 5,10-Methylenetetrahydrofolate + NADH + H+ (R07168, EC 1.5.1.54). Catalysed by methylenetetrahydrofolate reductase (NADH): LV478_14220.
  L-Aspartate <=> 4-Phospho-L-aspartate. ATP + L-Aspartate <=> ADP + 4-Phospho-L-aspartate (R00480, EC 2.7.2.4). Catalysed by aspartate kinase: LV478_16095.
  4-Phospho-L-aspartate <=> L-Aspartate 4-semialdehyde. L-Aspartate 4-semialdehyde + Orthophosphate + NADP+ <=> 4-Phospho-L-aspartate + NADPH + H+ (R02291, EC 1.2.1.11). Catalysed by aspartate-semialdehyde dehydrogenase: LV478_06320.
  Nitrite <=> Ammonia. Ammonia + 3 NAD+ + 2 H2O <=> Nitrite + 3 NADH + 3 H+ (R00787, EC 1.7.1.15). Catalysed by nitrite reductase (NADH) large subunit: nirB (LV478_14375).
  Anthranilate <=> Catechol. Anthranilate + Oxygen + NADH + H+ <=> Catechol + Ammonia + CO2 + NAD+ (R00823, EC 1.14.12.1). Catalysed by anthranilate 1,2-dioxygenase large subunit: LV478_14475; anthranilate 1,2-dioxygenase small subunit: LV478_14470.
  Anthranilate <=> Catechol. Anthranilate + Oxygen + NADPH + H+ <=> Catechol + Ammonia + CO2 + NADP+ (R00825, EC 1.14.12.1). Catalysed by anthranilate 1,2-dioxygenase large subunit: LV478_14475; anthranilate 1,2-dioxygenase small subunit: LV478_14470.
  (Z)-But-2-ene-1,2,3-tricarboxylate <=> (2S,3R)-3-Hydroxybutane-1,2,3-tricarboxylate. (2S,3R)-3-Hydroxybutane-1,2,3-tricarboxylate <=> (Z)-But-2-ene-1,2,3-tricarboxylate + H2O (R04425, EC 4.2.1.99). Catalysed by aconitate hydratase A / 2-methylisocitrate dehydratase: acnA.
  (S)-Malate <=> Oxaloacetate. (S)-Malate + Quinone <=> Oxaloacetate + Hydroquinone (R00361, EC 1.1.5.4). Catalysed by malate dehydrogenase (quinone): LV478_08485.
  Acetaldehyde <=> Acetate. Acetaldehyde + NADP+ + H2O <=> Acetate + NADPH + H+ (R00711, EC 1.2.1.-). Catalysed by aldehyde dehydrogenase: LV478_12215.
  Glycolaldehyde <=> Glycolate. Glycolaldehyde + NAD+ + H2O <=> Glycolate + NADH + H+ (R01333, EC 1.2.1.21). Catalysed by lactaldehyde dehydrogenase / glycolaldehyde dehydrogenase: aldA (LV478_08010).
  Succinate <=> Succinyl-CoA. Succinyl-CoA + Acetate <=> Acetyl-CoA + Succinate (R10343, EC 2.8.3.18). Catalysed by succinyl-CoA:acetate CoA-transferase: LV478_15535.
  Pyruvate <=> Phosphoenolpyruvate. ATP + Pyruvate <=> ADP + Phosphoenolpyruvate (R00200, EC 2.7.1.40). Catalysed by pyruvate kinase: pyk (LV478_05345).
  Pyruvate <=> Acetyl-CoA. Pyruvate + CoA + NAD+ <=> Acetyl-CoA + CO2 + NADH + H+ (R00209, EC 1.2.1.104). Catalysed by pyruvate dehydrogenase E1 component subunit alpha: pdhA (LV478_15125); pyruvate dehydrogenase E1 component subunit beta: LV478_15130; dihydrolipoyl dehydrogenase: lpdA (LV478_06365), lpdA (LV478_15140); pyruvate dehydrogenase E2 component (dihydrolipoyllysine-residue acetyltransferase): LV478_09940, LV478_15135.
  Pyruvate + Succinate semialdehyde <=> 2,4-Dihydroxyhept-2-enedioate. Succinate semialdehyde + Pyruvate <=> 2,4-Dihydroxyhept-2-enedioate (R01647, EC 4.1.2.52). Catalysed by 4-hydroxy-2-oxoheptanedioate aldolase: LV478_13010.
  Succinate semialdehyde <=> Succinate. Succinate semialdehyde + NAD+ + H2O <=> Succinate + NADH + H+ (R00713, EC 1.2.1.16). Catalysed by succinate-semialdehyde dehydrogenase / glutarate-semialdehyde dehydrogenase: LV478_00165, LV478_12040, LV478_12710, LV478_13005, LV478_14885, LV478_16810, LV478_18430.
  Succinate semialdehyde <=> Succinate. Succinate semialdehyde + NADP+ + H2O <=> Succinate + NADPH + H+ (R00714, EC 1.2.1.16, 1.2.1.79). Catalysed by succinate-semialdehyde dehydrogenase / glutarate-semialdehyde dehydrogenase: LV478_00165, LV478_12040, LV478_12710, LV478_13005, LV478_14885, LV478_16810, LV478_18430.
  L-Glutamate <=> L-Glutamine. 2 L-Glutamate + NADP+ <=> L-Glutamine + 2-Oxoglutarate + NADPH + H+ (R00114, EC 1.4.1.13). Catalysed by glutamate synthase (NADPH) large chain: gltB; glutamate synthase (NADPH) small chain: LV478_08710.
  2-Oxoglutarate <=> Succinyl-CoA. 2-Oxoglutarate + CoA + NAD+ <=> Succinyl-CoA + CO2 + NADH + H+ (R08549, EC 1.2.1.105). Catalysed by 2-oxoglutarate dehydrogenase E1 component: LV478_06355; dihydrolipoyl dehydrogenase: lpdA; 2-oxoglutarate dehydrogenase E2 component (dihydrolipoamide succinyltransferase): odhB (LV478_06360).
  4-Aminobutanoate <=> Succinate semialdehyde. 4-Aminobutanoate + Pyruvate <=> Succinate semialdehyde + L-Alanine (R10178, EC 2.6.1.96). Catalysed by 4-aminobutyrate---pyruvate transaminase: LV478_02865.
  L-Glutamate <=> L-Glutamyl-tRNA(Glu). tRNA(Glu) + L-Glutamate + ATP <=> L-Glutamyl-tRNA(Glu) + Diphosphate + AMP (R05578, EC 6.1.1.17). Catalysed by glutamyl-tRNA synthetase: gltX (LV478_03270), gltX (LV478_08335).
  5-Aminolevulinate <=> Porphobilinogen. 2 5-Aminolevulinate <=> Porphobilinogen + 2 H2O (R00036, EC 4.2.1.24). Catalysed by porphobilinogen synthase: hemB (LV478_15915).
  Porphobilinogen <=> Hydroxymethylbilane. 4 Porphobilinogen + H2O <=> Hydroxymethylbilane + 4 Ammonia (R00084, EC 2.5.1.61). Catalysed by hydroxymethylbilane synthase: hemC (LV478_08840).
  Hydroxymethylbilane <=> Uroporphyrinogen III. Hydroxymethylbilane <=> Uroporphyrinogen III + H2O (R03165, EC 4.2.1.75). Catalysed by uroporphyrinogen-III synthase: LV478_08845.
  Uroporphyrinogen III <=> Precorrin 2. 2 S-Adenosyl-L-methionine + Uroporphyrinogen III <=> 2 S-Adenosyl-L-homocysteine + Precorrin 2 (R03194, EC 2.1.1.107). Catalysed by uroporphyrin-III C-methyltransferase / precorrin-2 dehydrogenase / sirohydrochlorin ferrochelatase: cysG (LV478_04565).
  Precorrin 2 <=> Sirohydrochlorin. Precorrin 2 + NAD+ <=> Sirohydrochlorin + NADH + H+ (R03947, EC 1.3.1.76). Catalysed by uroporphyrin-III C-methyltransferase / precorrin-2 dehydrogenase / sirohydrochlorin ferrochelatase: cysG.
  Isocitrate <=> 2-Oxoglutarate. Isocitrate + NAD+ <=> 2-Oxoglutarate + CO2 + NADH + H+ (R00709, EC 1.1.1.41). Catalysed by isocitrate dehydrogenase (NAD+): LV478_09170.
  3-Phospho-D-glycerate <=> 3-Phosphonooxypyruvate. 3-Phospho-D-glycerate + NAD+ <=> 3-Phosphonooxypyruvate + NADH + H+ (R01513, EC 1.1.1.95). Catalysed by D-3-phosphoglycerate dehydrogenase / 2-oxoglutarate reductase: LV478_13015, serA (LV478_16270).
  D-Fructose 6-phosphate <=> D-Erythrose 4-phosphate. D-Fructose 6-phosphate + Orthophosphate <=> Acetyl phosphate + D-Erythrose 4-phosphate + H2O (R00761, EC 4.1.2.22). Catalysed by xylulose-5-phosphate/fructose-6-phosphate phosphoketolase: LV478_05290.
  D-Ribose 5-phosphate <=> 5-Phospho-alpha-D-ribose 1-diphosphate. ATP + D-Ribose 5-phosphate <=> AMP + 5-Phospho-alpha-D-ribose 1-diphosphate (R01049, EC 2.7.6.1). Catalysed by ribose-phosphate pyrophosphokinase: LV478_07305.
  L-Serine <=> O-Acetyl-L-serine. L-Serine + Acetyl-CoA <=> O-Acetyl-L-serine + CoA (R00586, EC 2.3.1.30). Catalysed by serine O-acetyltransferase: cysE (LV478_07740).
  Hydrogen sulfide + O-Acetyl-L-serine <=> Acetate + L-Cysteine. O-Acetyl-L-serine + Hydrogen sulfide <=> L-Cysteine + Acetate (R00897, EC 2.5.1.47). Catalysed by cysteine synthase: cysK (LV478_03320), LV478_03995.
  L-Serine <=> 5,10-Methylenetetrahydromethanopterin. L-Serine + 5,6,7,8-Tetrahydromethanopterin <=> 5,10-Methylenetetrahydromethanopterin + Glycine + H2O (R09099, EC 2.1.2.1). Catalysed by glycine hydroxymethyltransferase: LV478_15925.
  2-Phospho-D-glycerate <=> 3-Phospho-D-glycerate (R01518, EC 5.4.2.12). Catalysed by 2,3-bisphosphoglycerate-independent phosphoglycerate mutase: gpmI (LV478_17660).
  alpha-D-Glucose 6-phosphate <=> beta-D-Fructose 6-phosphate (R02740, EC 5.3.1.9). Catalysed by transaldolase / glucose-6-phosphate isomerase: LV478_02590, LV478_06805.
